# Phosphatidylcholine Biosynthesis PC(15:0/24:0) (SMP0086813, PW087832)

Organism: Rattus norvegicus
Category: Metabolite Pathway / Metabolic

## Description
Phosphatidylcholines (PC) are a class of phospholipids that incorporate a phosphocholine headgroup into a diacylglycerol backbone. They are the most abundant phospholipid in eukaryotic cell membranes and has both structural and signalling roles. In eukaryotes, there exist two phosphatidylcholine biosynthesis pathways: the Kennedy pathway and the methylation pathway. The Kennedy pathway begins with the direct phosphorylation of free choline into phosphocholine followed by conversion into CDP-choline and subsequently phosphatidylcholine. It is the major synthesis route in animals. The methylation pathway involves the 3 successive methylations of phosphatidylethanolamine to form phosphatidylcholine. The first reaction of the Kennedy pathway involves the cytosol-localized enzyme choline/ethanolamine kinase catalyzing the conversion of choline into phosphocholine. Second, choline-phosphate cytidylyltransferase, localized to the endoplasmic reticulum membrane, catalyzes the conversion of phosphocholine to CDP-choline. Last, choline/ethanolaminephosphotransferase catalyzes phosphatidylcholine biosynthesis from CDP-choline. It requires either magnesium or manganese ions as cofactors. A parallel Kennedy pathway forms phosphatidylethanolamine from ethanolamine - the only difference being a different enzyme, ethanolamine-phosphate cytidylyltransferase, catalyzing the second step. Phosphatidylethanolamine is also synthesized from phosphatidylserine in the mitochondrial membrane by phosphatidylserine decarboxylase. Phosphatidylethanolamine funnels into the methylation pathway in which phosphatidylethanolamine N-methyltransferase (PEMT) then catalyzes three sequential N-methylation steps to convert phosphatidylethanolamine to phosphatidylcholine. PEMT uses S-adenosyl-L-methionine as a methyl donor.

## Proteins
Phosphatidylethanolamine N-methyltransferase (Pemt, Q08388); Phosphatidylserine decarboxylase proenzyme, mitochondrial (Pisd, D3ZAW2); Choline-phosphate cytidylyltransferase A (Pcyt1a, P19836); Ethanolamine-phosphate cytidylyltransferase (Pcyt2, O88637); Choline kinase alpha (Chka, Q01134); Cholinephosphotransferase 1 (Chpt1, Q66H21)

## Metabolites
Adenosine diphosphate; Adenosine triphosphate; CDP-Choline; CDP-Ethanolamine; Carbon dioxide; Choline; Cytidine monophosphate; Cytidine triphosphate; DG(15:0/24:0/0:0); Ethanolamine; Hydrogen Ion; O-Phosphoethanolamine; PC(15:0/24:0); PE(15:0/24:0); PE-NMe(15:0/24:0); PE-NMe2(15:0/24:0); PS(15:0/24:0); Phosphorylcholine; Pyrophosphate; S-Adenosylhomocysteine; S-Adenosylmethionine

## Steps
1. PS(15:0/24:0) => PE(15:0/24:0) + Carbon dioxide; catalysed by Phosphatidylserine decarboxylase proenzyme, mitochondrial (Pisd)
2. Transport: PE(15:0/24:0) [Endoplasmic Reticulum Membrane] => PE(15:0/24:0) [Mitochondrial membrane]
3. Transport: PE(15:0/24:0) [Mitochondrial Inner Membrane] => PE(15:0/24:0) [Mitochondrial membrane]
4. PE(15:0/24:0) + S-Adenosylmethionine => S-Adenosylhomocysteine + PE-NMe(15:0/24:0); catalysed by Phosphatidylethanolamine N-methyltransferase (Pemt)
5. PE-NMe(15:0/24:0) + S-Adenosylmethionine => S-Adenosylhomocysteine + PE-NMe2(15:0/24:0); catalysed by Phosphatidylethanolamine N-methyltransferase (Pemt); EC 2.1.1.71
6. PE-NMe2(15:0/24:0) + S-Adenosylmethionine => S-Adenosylhomocysteine + PC(15:0/24:0); catalysed by Phosphatidylethanolamine N-methyltransferase (Pemt); EC 2.1.1.71
7. Transport: PC(15:0/24:0) [Endoplasmic Reticulum Membrane] => PC(15:0/24:0) [Mitochondrial membrane]
8. Ethanolamine + Adenosine triphosphate => Adenosine diphosphate + Hydrogen Ion + O-Phosphoethanolamine; catalysed by Choline/ethanolamine kinase (Chka); EC 2.7.1.82
9. Cytidine triphosphate + O-Phosphoethanolamine => CDP-Ethanolamine + Pyrophosphate; catalysed by Ethanolamine-phosphate cytidylyltransferase (Pcyt2); EC 2.7.7.14
10. CDP-Ethanolamine + DG(15:0/24:0/0:0) => Cytidine monophosphate + PE(15:0/24:0); catalysed by Cholinephosphotransferase 1 (Chpt1)
11. Choline + Adenosine triphosphate => Adenosine diphosphate + Phosphorylcholine; catalysed by Choline/ethanolamine kinase (Chka)
12. Cytidine triphosphate + Phosphorylcholine => CDP-Choline + Pyrophosphate; catalysed by Choline-phosphate cytidylyltransferase (Pcyt1a); EC 2.7.7.15
13. DG(15:0/24:0/0:0) + CDP-Choline => Cytidine monophosphate + Hydrogen Ion + PC(15:0/24:0); catalysed by Cholinephosphotransferase 1 (Chpt1)

## References
PMID 10493918, PMID 15489334, PMID 22673903, PMID 2166941, PMID 8381041